iYL1228 strain model KP9722: Exchange
Organism: Klebsiella pneumoniae strain KP9722
19 reactions and 5 genes.

- L-alanine-D-glutamate-meso-2,6-diaminoheptanedioate-D-alanine + H2O -> L-alanine-D-glutamate-meso-2,6-diaminoheptanedioate + D-Alanine in the periplasm. Tetrapeptide L,D-carboxypeptidase (periplasm), no gene assigned.
- Trans-Aconitate <-> Cis-Aconitate in the cytosol. Aconitate isomerase (spontaneous) (EC 5.3.3.7), encoded by KPN_SPONT.
- N-Acetyl-D-glucosamine(anhydrous)N-Acetylmuramyl-tetrapeptide + H2O -> D-Alanine + N-Acetyl-D-glucosamine(anhydrous)N-Acetylmuramyl-tripeptide in the periplasm. N-Acetyl-D-glucosamine(anhydrous)N-Acetylmuramyl-tetrapeptide L,D-carboxypeptidase (periplasmic), no gene assigned.
- Agmatine [periplasm] + Putrescine [cytosol] <-> Agmatine [cytosol] + Putrescine [periplasm]. Agmatine/putrescine antiporter (periplasm), encoded by KPN_00537.
- L-2-Amino-3-oxobutanoate + H+ -> Aminoacetone + CO2 in the cytosol. L-2-amino-3-oxobutanoate decarboxylation (spontaneous) (EC 1.1.1.381), encoded by KPN_SPONT.
- H2O + Adenosine 3',5'-bisphosphate -> AMP C10H12N5O7P + Phosphate in the cytosol. 3',5'-bisphosphate nucleotidase (EC 3.1.3.7, 3.1.3.97), no gene assigned.
- 2,3-diketo-5-methylthio-1-phosphopentane + H2O + O2 -> 2-keto-4-methylthiobutyrate + Formate + 2 H+ + Phosphate in the cytosol. 2,3-diketo-5-methylthio-1-phosphopentane degradation reaction, no gene assigned.
- 2-keto-4-methylthiobutyrate + L-Glutamate -> 2-Oxoglutarate + L-Methionine in the cytosol. 2-keto-4-methylthiobutyrate transamination (EC 2.6.1.5, 2.6.1.57), no gene assigned.
- 2,3-diketo-5-methylthio-1-phosphopentane + 3 H2O + 2 NAD+ -> 2-keto-4-methylthiobutyrate + Formate + 4 H+ + 2 NADH + Phosphate in the cytosol. 2,3-diketo-5-methylthio-1-phosphopentane degradation reaction, no gene assigned.
- Dihydroneopterin monophosphate + H2O -> Dihydroneopterin + Phosphate in the cytosol. Dihydroneopterin monophosphate dephosphorylase (EC 3.6.1, 3.6.1.-), no gene assigned.
- Fe2+ + Protoporphyrin -> 2 H+ + Protoheme C34H30FeN4O4 in the cytosol. Ferrochelatase (EC 4.99.1.1), no gene assigned.
- H2O + Sucrose 6-phosphate -> D-Fructose + D-Glucose 6-phosphate in the cytosol. Beta-fructofuranosidase (EC 3.2.1.26), encoded by KPN_00513.
- Acetyl-ACP + Malonate -> Acetate + Malonyl-[acyl-carrier protein] in the cytosol. Malonyl-ACP transferase (EC 2.3.1.187), encoded by KPN_01563.
- H2O + NAD+ -> ADPribose C15H21N5O14P2 + H+ + Nicotinamide in the cytosol. NAD nucleosidase (EC 3.2.2.5, 3.2.2.6, 3.5.1.-), no gene assigned.
- 2-Octaprenylphenol + 2 ATP C10H12N5O13P3 + 3 H2O + NAD+ -> 2-Octaprenyl-6-hydroxyphenol + 2 ADP C10H12N5O10P2 + 3 H+ + NADH + 2 Phosphate in the cytosol. 2-Octaprenylphenol hydroxylase (anaerobic), no gene assigned.
- NAD+ + Pyridoxine 5'-phosphate -> H+ + NADH + Pyridoxal 5'-phosphate in the cytosol. Pyridoxine 5'-phosphate oxidase (anaerboic, no gene assigned.
- H2O + 1,2-dihexadec-9-enoyl-sn-glycerol 3-phosphate -> 1-hexadec-9-enoyl-sn-glycerol 3-phosphate + H+ + Hexadecenoate (n-C16:1) in the periplasm. Phospholipase A2 (phosphatidate, n-C16:1) (periplasm), encoded by pldA.
- ATP C10H12N5O13P3 + Alpha-D-Ribose 1-phosphate -> ADP C10H12N5O10P2 + H+ + D-Ribose 1,5-bisphosphate in the cytosol. Ribose 1-phosphokinase, no gene assigned.
- Undecaprenyl phosphate-4-amino-4-deoxy-L-arabinose [cytosol] -> Undecaprenyl phosphate-4-amino-4-deoxy-L-arabinose [periplasm]. Transport (cytoplasm to periplasm), no gene assigned.

Genes: KPN_SPONT, KPN_00537, KPN_00513, KPN_01563, pldA